Path2Models BMID000000141754: Valine, leucine and isoleucine biosynthesis
Organism: Aliivibrio salmonicida (strain LFI1238)
20 reactions and 12 genes.
The model assigns no subsystems; reactions are grouped by the KEGG pathway of their KEGG reaction, so a group may be only a fragment of its pathway. Arrows are two-way because the pipeline did not curate directions.

- NH4(+) + 2-oxobutanoate <-> L-threonine zwitterion in the intracellular. L-threonine ammonia-lyase (2-oxobutanoate-forming) (EC 4.3.1.19), encoded by VSAL_I0052.
- H2O + citraconate(2-) <-> D-erythro-3-methylmalate(2-) in the intracellular. R03898 (EC 4.2.1.35), encoded by VSAL_I0374 or VSAL_I0375.
- NADH(2-) + CO(2) + 2-oxobutanoate <-> D-erythro-3-methylmalate(2-) + NAD(+) in the intracellular. (2R,3S)-3-methylmalate:NAD+ oxidoreductase (EC 1.1.1.85, 1.1.1.n5), encoded by VSAL_I0376.
- H(+) + NADH(2-) + (2S)-2-isopropyl-3-oxosuccinate(2-) <-> NAD(+) + (2R,3S)-3-isopropylmalate(2-) in the intracellular. 3-Isopropylmalate:NAD+ oxidoreductase (EC 1.1.1.85), encoded by VSAL_I0376.
- (2R,3S)-3-isopropylmalate(2-) <-> 2-isopropylmaleate(2-) + H2O in the intracellular. 3-Isopropylmalate hydro-lyase (EC 4.2.1.33), encoded by VSAL_I0374 or VSAL_I0375.
- (2S)-2-isopropylmalate(2-) <-> 2-isopropylmaleate(2-) + H2O in the intracellular. 2-Isopropylmalate hydro-lyase (EC 4.2.1.33), encoded by VSAL_I0374 or VSAL_I0375.
- H(+) + NADH(2-) + NH4(+) + 3-methyl-2-oxobutanoate <-> L-valine zwitterion + H2O + NAD(+) in the intracellular. L-Valine:NAD+ oxidoreductase(deaminating) (EC 1.4.1.23, 1.4.1.9), encoded by VSAL_I1097 or VSAL_I2963.
- 3-methyl-2-oxobutanoate + L-alanine zwitterion <-> L-valine zwitterion + pyruvate in the intracellular. L-Valine:pyruvate aminotransferase (EC 2.6.1.66), encoded by VSAL_I1097 or VSAL_I2963.
- H(+) + 2-oxobutanoate + pyruvate <-> (S)-2-hydroxy-2-ethyl-3-oxobutanoate + CO(2) in the intracellular. pyruvate:2-oxobutanoate acetaldehydetransferase (decarboxylating) (EC 2.2.1.6, 4.1.3.18), encoded by VSAL_I0054 or VSAL_I2705 or VSAL_I2706.
- (S)-2-hydroxy-2-ethyl-3-oxobutanoate <-> (R)-3-hydroxy-3-methyl-2-oxopentanoate in the intracellular. (S)-2-Aceto-2-hydroxybutanoate:NADP+ oxidoreductase (isomerizing) (EC 1.1.1.86, 5.4.99.3), encoded by VSAL_I0087.
- H(+) + (R)-3-hydroxy-3-methyl-2-oxopentanoate + NADPH <-> (2R,3R)-2,3-dihydroxy-3-methylpentanoate + NADP(+) in the intracellular. (R)-2,3-Dihydroxy-3-methylpentanoate:NADP+ oxidoreductase (isomerizing) (EC 1.1.1.86), encoded by VSAL_I0087.
- H2O + (S)-3-methyl-2-oxovalerate <-> (2R,3R)-2,3-dihydroxy-3-methylpentanoate in the intracellular. (R)-2,3-Dihydroxy-3-methylpentanoate hydro-lyase (EC 4.2.1.9), encoded by VSAL_I0053.
- H(+) + 3-hydroxy-3-methyl-2-oxobutanoate + NADPH <-> NADP(+) + 2,3-dihydroxy-3-methylbutanoate in the intracellular. (R)-2,3-Dihydroxy-3-methylbutanoate:NADP+ oxidoreductase (isomerizing) (EC 1.1.1.86), encoded by VSAL_I0087.
- 2,3-dihydroxy-3-methylbutanoate <-> H2O + 3-methyl-2-oxobutanoate in the intracellular. 2,3-Dihydroxy-3-methylbutanoate hydro-lyase (EC 4.2.1.9), encoded by VSAL_I0053.
- H2O + acetyl-CoA(4-) + 3-methyl-2-oxobutanoate <-> H(+) + CoA + (2S)-2-isopropylmalate(2-) in the intracellular. acetyl-CoA:3-methyl-2-oxobutanoate C-acetyltransferase (thioester-hydrolysing, carboxymethyl-forming) (EC 2.3.3.13, 4.1.3.12), encoded by VSAL_I0377.
- 3-methyl-2-oxobutanoate + L-glutamate <-> L-valine zwitterion + 2-oxoglutarate in the intracellular. L-Valine:2-oxoglutarate aminotransferase (EC 2.6.1.42, 2.6.1.6), encoded by VSAL_I1097 or VSAL_I2963.
- H(+) + 2 pyruvate <-> CO(2) + 2-acetyllactate in the intracellular. pyruvate:pyruvate acetaldehydetransferase (decarboxylating) (EC 2.2.1.6, 4.1.3.18), encoded by VSAL_I0054 or VSAL_I2705 or VSAL_I2706.
- 3-hydroxy-3-methyl-2-oxobutanoate <-> 2-acetyllactate in the intracellular. 2-Acetolactate methylmutase (EC 1.1.1.86, 5.4.99.3), encoded by VSAL_I0087.
- H(+) + (2S)-2-isopropyl-3-oxosuccinate(2-) <-> CO(2) + 4-methyl-2-oxopentanoate in the intracellular. R01652 (EC 1.1.1.85), encoded by VSAL_I0376.
- H2O + citraconate(2-) <-> D-citramalate(2-) in the intracellular. (R)-2-Methylmalate hydro-lyase (EC 4.2.1.35), encoded by VSAL_I0374 or VSAL_I0375.